Nucleotide Salvage Pathway in an organism or community that the file does not name
Subsystem of SRR9206339.asm1 (Gibbons-Lab/2021_microbiome_course_data), a genome-scale metabolic model of an organism or community that the file does not name. It holds 102 reactions and 45 genes.
The model file names no subsystems; reactions are grouped by the subsystem or pathway that their identifiers have in BiGG, VMH, KEGG or MetaCyc, so a group may be only a fragment of its pathway.

1. 3'-nucleotidase (UMP) (periplasm) (3NTD2pp), EC 3.1.3.6
   3 UMP + H2O → Phosphate + Uridine  (periplasm)
   Genes: k141_45_29

2. 3'-nucleotidase (CMP) (periplasm) (3NTD4pp), EC 3.1.3.6
   3 CMP + H2O → Cytidine + Phosphate  (periplasm)
   Genes: k141_45_29 or k141_62_63

3. 3'-nucleotidase (AMP) (periplasm) (3NTD7pp), EC 3.1.3.6
   3 AMP + H2O → Adenosine + Phosphate  (periplasm)
   Genes: k141_45_29 or k141_62_63

4. 3'-nucleotidase (GMP) (periplasm) (3NTD9pp), EC 3.1.3.6
   Guanosine 3 phosphate + H2O → Guanosine + Phosphate  (periplasm)
   Genes: k141_45_29

5. Adenylate kinase (ADK1), EC 2.7.4.3
   AMP + ATP ⇌ 2 ADP  (cytosol)
   Genes: k141_30_9

6. Adentylate kinase (GTP) (ADK3), EC 2.7.4.10, 2.7.4.4
   AMP + GTP ⇌ ADP + GDP  (cytosol)
   Genes: k141_30_9 or k141_57_91

7. ADPribose diphosphatase (ADPRDP), EC 3.6.1.13
   ADPribose + H2O → AMP + 2 H+ + Alpha-D-Ribose 5-phosphate  (cytosol)
   Genes: k141_23_2 or k141_24_16

8. Ap4A synthetase (AP4AS), EC 2.7.7
   2 ATP + H+ → P1,P4-Bis(5'-adenosyl) tetraphosphate + Diphosphate  (cytosol)
   Genes: k141_62_160

9. Ap4A hydrolase (AP4AH), EC 3.6.1.41
   P1,P4-Bis(5'-adenosyl) tetraphosphate + H2O → 2 ADP + 2 H+  (cytosol)

10. ATP amine hydrolysis (spontaneous) (ATPHs), EC 3.5.4.17, 3.5.4.18
   ATP + H2O + H+ → ITP + Ammonium  (cytosol)
   Genes: none (spontaneous)

11. Adentylate kinase (ITP) (ADK4)
   AMP + ITP ⇌ ADP + IDP  (cytosol)
   Genes: k141_30_9

12. Nucleoside-triphosphatase (ITP) (NTP10), EC 3.6.1.5
   H2O + ITP → H+ + IDP + Phosphate  (cytosol)
   Genes: k141_44_131

13. Nucleoside triphosphate pyrophosphorylase (itp) (NTPP9), EC 3.6.1.-, 3.6.1.8, 3.6.1.9
   H2O + ITP → H+ + IMP + Diphosphate  (cytosol)
   Genes: k141_31_37 or k141_57_190

14. 5'-nucleotidase (IMP) (NTD11), EC 3.1.3.5, 3.1.3.99
   H2O + IMP → Inosine + Phosphate  (cytosol)
   Genes: k141_62_63

15. Purine-nucleoside phosphorylase (Inosine) (PUNP5), EC 2.4.2.1, 2.4.2.15
   Inosine + Phosphate ⇌ Hypoxanthine + Alpha-D-Ribose 1-phosphate  (cytosol)
   Genes: k141_57_230 or k141_75_61

16. Hypoxanthine phosphoribosyltransferase (Hypoxanthine) (HXPRT), EC 2.4.2.8
   Hypoxanthine + 5-Phospho-alpha-D-ribose 1-diphosphate → IMP + Diphosphate  (cytosol)
   Genes: k141_11_52

17. Purine-nucleoside phosphorylase (Deoxyinosine) (PUNP6), EC 2.4.2.1, 2.4.2.4
   Deoxyinosine + Phosphate ⇌ 2-Deoxy-D-ribose 1-phosphate + Hypoxanthine  (cytosol)
   Genes: k141_57_230 or k141_75_61

18. Deoxyuridine phosphorylase (DURIPP), EC 2.4.2.1, 2.4.2.2, 2.4.2.3, 2.4.2.4
   Deoxyuridine + Phosphate ⇌ 2-Deoxy-D-ribose 1-phosphate + Uracil  (cytosol)
   Genes: k141_57_230 or k141_75_61

19. Purine-nucleoside phosphorylase (Deoxyadenosine) (PUNP2), EC 2.4.2.1
   Deoxyadenosine + Phosphate ⇌ 2-Deoxy-D-ribose 1-phosphate + Adenine  (cytosol)
   Genes: k141_57_230 or k141_75_61

20. Purine-nucleoside phosphorylase (Deoxyguanosine) (PUNP4), EC 2.4.2.1, 2.4.2.4
   Deoxyguanosine + Phosphate ⇌ 2-Deoxy-D-ribose 1-phosphate + Guanine  (cytosol)
   Genes: k141_57_230 or k141_75_61

21. Thymidine phosphorylase (TMDPP), EC 2.4.2.2, 2.4.2.4
   Phosphate + Thymidine ⇌ 2-Deoxy-D-ribose 1-phosphate + Thymine  (cytosol)
   Genes: k141_75_61

22. Guanine deaminase (GUAD), EC 3.5.4.3
   Guanine + H2O + H+ → Ammonium + Xanthine  (cytosol)
   Genes: k141_74_28

23. Purine-nucleoside phosphorylase (Xanthosine) (PUNP7), EC 2.4.2.-, 2.4.2.1
   Phosphate + Xanthosine ⇌ Alpha-D-Ribose 1-phosphate + Xanthine  (cytosol)
   Genes: k141_57_230 or k141_75_61

24. Purine-nucleoside phosphorylase (Adenosine) (PUNP1), EC 2.4.2.1
   Adenosine + Phosphate ⇌ Adenine + Alpha-D-Ribose 1-phosphate  (cytosol)
   Genes: k141_57_230 or k141_75_61

25. Adenine phosphoribosyltransferase (ADPT), EC 2.4.2.7, 2.4.2.8
   Adenine + 5-Phospho-alpha-D-ribose 1-diphosphate → AMP + Diphosphate  (cytosol)
   Genes: k141_11_52 or k141_2_4

26. Purine-nucleoside phosphorylase (Guanosine) (PUNP3), EC 2.4.2.1, 2.4.2.15
   Guanosine + Phosphate ⇌ Guanine + Alpha-D-Ribose 1-phosphate  (cytosol)
   Genes: k141_57_230 or k141_75_61

27. Guanine phosphoribosyltransferase (GUAPRT), EC 2.4.2.22, 2.4.2.7, 2.4.2.8
   Guanine + 5-Phospho-alpha-D-ribose 1-diphosphate → GMP + Diphosphate  (cytosol)
   Genes: k141_11_52 or k141_2_4

28. Guanylate kinase (GMP:ATP) (GK1), EC 2.7.4.8
   ATP + GMP ⇌ ADP + GDP  (cytosol)
   Genes: k141_33_9 or k141_57_91

29. 5'-nucleotidase (GMP) (NTD9), EC 3.1.3.5
   GMP + H2O → Guanosine + Phosphate  (cytosol)
   Genes: k141_30_2 or k141_62_63

30. Pyrimidine-nucleoside phosphorylase (uracil) (PYNP2r), EC 2.4.2.2, 2.4.2.3
   Phosphate + Uridine ⇌ Alpha-D-Ribose 1-phosphate + Uracil  (cytosol)
   Genes: k141_57_230

31. Uracil phosphoribosyltransferase (UPPRT), EC 2.4.2.9
   5-Phospho-alpha-D-ribose 1-diphosphate + Uracil → Diphosphate + UMP  (cytosol)
   Genes: k141_44_30

32. 5'-nucleotidase (UMP) (NTD2), EC 3.1.3.5
   H2O + UMP → Phosphate + Uridine  (cytosol)
   Genes: k141_30_2 or k141_62_63

33. Uridine kinase  ATPUridine (URIK1), EC 2.7.1.213, 2.7.1.48
   ATP + Uridine → ADP + H+ + UMP  (cytosol)
   Genes: k141_30_1 or k141_36_32

34. UMP kinase (UMPK), EC 2.7.4.14, 2.7.4.22, 2.7.4.4
   ATP + UMP ⇌ ADP + UDP  (cytosol)
   Genes: k141_30_9 or k141_44_157 or k141_44_43 or k141_75_72 or (k141_44_157 and k141_44_43)

35. Uridine kinase (GTP:Uridine) (URIK2), EC 2.7.1.48
   GTP + Uridine → GDP + H+ + UMP  (cytosol)
   Genes: k141_30_1 or k141_36_32

36. Xanthine phosphoribosyltransferase (XPPT), EC 2.4.2.22, 2.4.2.8
   5-Phospho-alpha-D-ribose 1-diphosphate + Xanthine → Diphosphate + Xanthosine 5'-phosphate  (cytosol)
   Genes: k141_11_52

37. 5'-nucleotidase (XMP) (NTD10), EC 3.1.3.5
   H2O + Xanthosine 5'-phosphate → Phosphate + Xanthosine  (cytosol)
   Genes: k141_30_2 or k141_62_63

38. Cytosine deaminase (CSND), EC 3.5.4.1
   Cytosine + H2O + H+ → Ammonium + Uracil  (cytosol)
   Genes: k141_64_35

39. Cytidylate kinase (CMP) (CYTK1), EC 2.7.4.14, 2.7.4.25
   ATP + CMP ⇌ ADP + CDP  (cytosol)
   Genes: k141_44_43 or k141_75_72

40. Nucleoside-diphosphate kinase (ATP:CDP) (NDPK3), EC 2.7.4.6
   ATP + CDP ⇌ ADP + CTP  (cytosol)
   Genes: k141_30_9

41. Nucleoside-triphosphatase (CTP) (NTP5), EC 3.6.1.15, 3.6.1.5
   CTP + H2O → CDP + H+ + Phosphate  (cytosol)
   Genes: k141_44_131

42. Pyruvate kinase(4) (PYK4), EC 2.7.1.40
   CDP + H+ + Phosphoenolpyruvate → CTP + Pyruvate  (cytosol)
   Genes: k141_11_57

43. Nucleoside triphosphate pyrophosphorylase (ctp) (NTPP4), EC 3.6.1.65, 3.6.1.8, 3.6.1.9
   CTP + H2O → CMP + H+ + Diphosphate  (cytosol)
   Genes: k141_57_190 or k141_68_18

44. Ribonucleoside triphosphate reductase  CTP (RNTR3), EC 1.17.4.2
   CTP + Reduced thioredoxin → DCTP + H2O + Oxidized thioredoxin  (cytosol)
   Genes: k141_57_217 or k141_74_78

45. DCTP deaminase (DCTPD), EC 3.5.4.13
   DCTP + H2O + H+ → DUTP + Ammonium  (cytosol)
   Genes: k141_75_58

46. DUTP diphosphatase (DUTPDP), EC 3.6.1.-, 3.6.1.23, 3.6.1.9
   DUTP + H2O → DUMP + H+ + Diphosphate  (cytosol)
   Genes: k141_31_37 or k141_57_190 or k141_68_18

47. 5'-nucleotidase (dUMP) (NTD1), EC 3.1.3.5, 3.1.3.89
   DUMP + H2O → Deoxyuridine + Phosphate  (cytosol)
   Genes: k141_30_2 or k141_62_63

48. Deoxyuridine kinase (ATP:Deoxyuridine) (DURIK1), EC 2.7.1.145, 2.7.1.21
   ATP + Deoxyuridine → ADP + DUMP + H+  (cytosol)
   Genes: k141_44_97

49. Thymidylate synthase (TMDS), EC 2.1.1.45
   DUMP + 5,10-Methylenetetrahydrofolate → 7,8-Dihydrofolate + DTMP  (cytosol)
   Genes: k141_2_101

50. DTMP kinase (DTMPK), EC 2.7.4.12, 2.7.4.13, 2.7.4.9
   ATP + DTMP ⇌ ADP + DTDP  (cytosol)
   Genes: k141_33_9

51. Nucleoside-diphosphate kinase (ATP:dTDP) (NDPK4), EC 2.7.4.6
   ATP + DTDP ⇌ ADP + DTTP  (cytosol)
   Genes: k141_30_9

52. Nucleoside triphosphate pyrophosphorylase (dttp) (NTPP7), EC 3.6.1.19, 3.6.1.9
   DTTP + H2O → DTMP + H+ + Diphosphate  (cytosol)
   Genes: k141_57_190 or k141_62_17 or k141_68_18

53. 5'-nucleotidase (dTMP) (NTD5), EC 3.1.3.35, 3.1.3.5, 3.1.3.89
   DTMP + H2O → Phosphate + Thymidine  (cytosol)
   Genes: k141_30_2 or k141_62_63

54. Thymidine kinase (ATP:thymidine) (TMDK1), EC 2.7.1.145, 2.7.1.21
   ATP + Thymidine → ADP + DTMP + H+  (cytosol)
   Genes: k141_33_9 or k141_44_97

55. Uridylate kinase (dUMP) (URIDK2r), EC 2.7.4.13, 2.7.4.4, 2.7.4.9
   ATP + DUMP ⇌ ADP + DUDP  (cytosol)
   Genes: k141_30_9 or k141_33_9 or k141_44_157 or k141_44_43

56. Nucleoside-diphosphate kinase (ATP:dUDP) (NDPK6), EC 2.7.4.6
   ATP + DUDP ⇌ ADP + DUTP  (cytosol)
   Genes: k141_30_9

57. Nucleoside-diphosphate kinase (ATP:dCDP) (NDPK7), EC 2.7.4.6
   ATP + DCDP ⇌ ADP + DCTP  (cytosol)
   Genes: k141_30_9

58. Nucleoside triphosphate pyrophosphorylase (dctp) (NTPP3), EC 3.6.1.12, 3.6.1.65, 3.6.1.9
   DCTP + H2O → DCMP + H+ + Diphosphate  (cytosol)
   Genes: k141_57_190 or k141_68_18

59. Cytidylate kinase (dCMP) (CYTK2), EC 2.7.4.13, 2.7.4.14, 2.7.4.25
   ATP + DCMP ⇌ ADP + DCDP  (cytosol)
   Genes: k141_44_43

60. 5'-nucleotidase (dCMP) (NTD3), EC 3.1.3.5, 3.1.3.89
   DCMP + H2O → Deoxycytidine + Phosphate  (cytosol)
   Genes: k141_30_2 or k141_62_63

61. Deoxycytidine deaminase (DCYTD), EC 3.5.4.5
   Deoxycytidine + H2O + H+ → Deoxyuridine + Ammonium  (cytosol)
   Genes: k141_75_58

62. Ribonucleoside-diphosphate reductase (CDP) (RNDR3), EC 1.17.4.1
   CDP + Reduced thioredoxin → DCDP + H2O + Oxidized thioredoxin  (cytosol)
   Genes: k141_31_13 or k141_44_301 or k141_57_217 or k141_74_78 or (k141_44_301 and k141_57_217)

63. Diguanylate cyclase (DGUNC)
   2 GTP → Cyclic diguanosine monophosphate + 2 Diphosphate  (cytosol)
   Genes: k141_29_5 or k141_35_48 or k141_44_67

64. GTP diphosphohydrolase (GTPH1), EC 3.6.1.5
   GTP + 2 H2O → GMP + 2 H+ + 2 Phosphate  (cytosol)
   Genes: k141_57_57

65. GTP amine hydrolysis (spontaneous) (GTPHs)
   GTP + H2O + H+ → Ammonium + XTP  (cytosol)
   Genes: none (spontaneous)

66. Nucleoside triphosphate pyrophosphorylase (xtp) (NTPP11), EC 3.6.1.-, 3.6.1.66
   H2O + XTP → H+ + Diphosphate + Xanthosine 5'-phosphate  (cytosol)
   Genes: k141_31_37 or k141_57_190

67. Linear diguanylate phosphodiesterase (LDGUNPD)
   5-Phosphoguanylyl(3->5)guanosine + H2O → 2 GMP + H+  (cytosol)

68. Nucleoside-diphosphate kinase (ATP:GDP) (NDPK1), EC 2.7.4.6
   ATP + GDP ⇌ ADP + GTP  (cytosol)
   Genes: k141_30_9

69. Nucleoside-diphosphate kinase (ATP:UDP) (NDPK2), EC 2.7.4.6
   ATP + UDP ⇌ ADP + UTP  (cytosol)
   Genes: k141_30_9

70. Nucleoside triphosphate pyrophosphorylase (utp) (NTPP8), EC 3.6.1.8, 3.6.1.9
   H2O + UTP → H+ + Diphosphate + UMP  (cytosol)
   Genes: k141_31_37 or k141_57_190 or k141_62_17

71. Ribonucleoside triphosphate reductase  UTP (RNTR4), EC 1.17.4.2
   Reduced thioredoxin + UTP → DUTP + H2O + Oxidized thioredoxin  (cytosol)
   Genes: k141_57_217 or k141_74_78

72. Nicotinate-nucleotide adenylyltransferase (NNATr), EC 2.7.7.1, 2.7.7.18
   ATP + H+ + Nicotinate D-ribonucleotide ⇌ Deamino-NAD+ + Diphosphate  (cytosol)
   Genes: k141_57_90

73. 5'-nucleotidase (UMP) (NTD2pp), EC 3.1.3.5
   H2O + UMP → Phosphate + Uridine  (periplasm)
   Genes: k141_45_29

74. 5'-nucleotidase (CMP) (NTD4), EC 3.1.3.5, 3.1.3.91
   CMP + H2O → Cytidine + Phosphate  (cytosol)
   Genes: k141_30_2 or k141_62_63

75. ATP:cytidine 5'-phosphotransferase (CYTDK1), EC 2.7.1.213, 2.7.1.48
   ATP + Cytidine → ADP + CMP + H+  (cytosol)
   Genes: k141_30_1 or k141_36_32

76. Cytidine kinase (GTP) (CYTDK2), EC 2.7.1.213, 2.7.1.48
   Cytidine + GTP → CMP + GDP + H+  (cytosol)
   Genes: k141_30_1 or k141_36_32

77. 5'-nucleotidase (AMP) (NTD7), EC 3.1.3.5
   AMP + H2O → Adenosine + Phosphate  (cytosol)
   Genes: k141_30_2 or k141_62_63

78. Adenosine deaminase (ADA), EC 3.5.4.4
   Adenosine + H2O + H+ → Inosine + Ammonium  (cytosol)
   Genes: k141_64_35

79. Adenosine kinase (ADNK1), EC 2.7.1.20, 2.7.1.74
   Adenosine + ATP → ADP + AMP + H+  (cytosol)
   Genes: k141_2_86 or k141_30_9

80. Nucleoside-triphosphatase (GTP) (NTP3), EC 3.6.1.15, 3.6.1.5, 3.6.5.1, 3.6.5.2, 3.6.5.3, 3.6.5.4, 3.6.5.5, 3.6.5.6
   GTP + H2O → GDP + H+ + Phosphate  (cytosol)
   Genes: k141_44_131 or k141_44_29 or k141_48_6 or k141_62_127 or k141_74_167 or (k141_2_135 and k141_31_37 and k141_62_127)

81. Nucleoside triphosphate pyrophosphorylase (gtp) (NTPP2), EC 3.6.1.-, 3.6.1.8, 3.6.1.9
   GTP + H2O → GMP + H+ + Diphosphate  (cytosol)
   Genes: k141_31_37 or k141_57_190

82. Nucleoside triphosphate pyrophosphorylase (atp) (NTPP6), EC 3.6.1.8, 3.6.1.9
   ATP + H2O → AMP + H+ + Diphosphate  (cytosol)
   Genes: k141_57_190

83. Pyruvate kinase(2) (PYK2), EC 2.7.1.40
   H+ + Phosphoenolpyruvate + UDP → Pyruvate + UTP  (cytosol)
   Genes: k141_11_57

84. Pyruvate kinase(3) (PYK3), EC 2.7.1.40
   GDP + H+ + Phosphoenolpyruvate → GTP + Pyruvate  (cytosol)
   Genes: k141_11_57

85. Ribonucleoside-diphosphate reductase (ADP) (RNDR1), EC 1.17.4.1
   ADP + Reduced thioredoxin → DADP + H2O + Oxidized thioredoxin  (cytosol)
   Genes: k141_31_13 or k141_44_301 or k141_57_217 or k141_74_78 or (k141_44_301 and k141_57_217)

86. Deoxyadenylate kinase (DADK), EC 2.7.4.11, 2.7.4.13, 2.7.4.3
   ATP + DAMP ⇌ ADP + DADP  (cytosol)
   Genes: k141_30_9

87. Nucleoside-diphosphate kinase (ATP:dADP) (NDPK8), EC 2.7.4.6
   ATP + DADP ⇌ ADP + DATP  (cytosol)
   Genes: k141_30_9

88. DATP amine hydrolysis (spontaneous) (DATPHs)
   DATP + H2O + H+ → DITP(4-) + Ammonium  (cytosol)
   Genes: none (spontaneous)

89. Nucleoside triphosphate pyrophosphorylase (ditp) (NTPP10), EC 3.6.1.-, 3.6.1.66
   DITP(4-) + H2O → DIMP C10H12N4O7P + H+ + Diphosphate  (cytosol)
   Genes: k141_31_37 or k141_57_190

90. 5'-nucleotidase (dIMP) (NTD12)
   DIMP C10H12N4O7P + H2O → Deoxyinosine + Phosphate  (cytosol)
   Genes: k141_62_63

91. Nucleoside triphosphate pyrophosphorylase (datp) (NTPP5), EC 3.6.1.19, 3.6.1.9
   DATP + H2O → DAMP + H+ + Diphosphate  (cytosol)
   Genes: k141_57_190

92. 5'-nucleotidase (dAMP) (NTD6), EC 3.1.3.5, 3.1.3.89
   DAMP + H2O → Deoxyadenosine + Phosphate  (cytosol)
   Genes: k141_30_2 or k141_62_63

93. Deoxyadenosine deaminase (DADA), EC 3.5.4.4
   Deoxyadenosine + H2O + H+ → Deoxyinosine + Ammonium  (cytosol)
   Genes: k141_64_35

94. Ribonucleoside-diphosphate reductase (GDP) (RNDR2), EC 1.17.4.1
   GDP + Reduced thioredoxin → DGDP + H2O + Oxidized thioredoxin  (cytosol)
   Genes: k141_31_13 or k141_44_301 or k141_57_217 or k141_74_78 or (k141_44_301 and k141_57_217)

95. Deoxyguanylate kinase (dGMP:ATP) (DGK1), EC 2.7.4.12, 2.7.4.13, 2.7.4.8
   ATP + DGMP ⇌ ADP + DGDP  (cytosol)
   Genes: k141_33_9 or k141_57_91

96. Nucleoside-diphosphate kinase (ATP:dGDP) (NDPK5), EC 2.7.4.6
   ATP + DGDP ⇌ ADP + DGTP  (cytosol)
   Genes: k141_30_9

97. Nucleoside triphosphate pyrophosphorylase (dgtp) (NTPP1), EC 3.6.1.-, 3.6.1.19, 3.6.1.9
   DGTP + H2O → DGMP + H+ + Diphosphate  (cytosol)
   Genes: k141_31_37 or k141_57_190

98. 5'-nucleotidase (dGMP) (NTD8), EC 3.1.3.5, 3.1.3.89
   DGMP + H2O → Deoxyguanosine + Phosphate  (cytosol)
   Genes: k141_30_2 or k141_62_63

99. Ribonucleoside-diphosphate reductase (UDP) (RNDR4), EC 1.17.4.1
   Reduced thioredoxin + UDP → DUDP + H2O + Oxidized thioredoxin  (cytosol)
   Genes: k141_31_13 or k141_44_301 or k141_57_217 or k141_74_78 or (k141_44_301 and k141_57_217)

100. Ribonucleoside triphosphate reductase  ATP (RNTR1), EC 1.17.4.2
   ATP + Reduced thioredoxin → DATP + H2O + Oxidized thioredoxin  (cytosol)
   Genes: k141_57_217 or k141_74_78

101. Ribonucleoside triphosphate reductase  GTP (RNTR2), EC 1.17.4.2
   GTP + Reduced thioredoxin → DGTP + H2O + Oxidized thioredoxin  (cytosol)
   Genes: k141_57_217 or k141_74_78

102. Ribonucleoside-triphosphate reductase (GTP) (flavodoxin) (RNTR2c)
   Flavodoxin (reduced) - obsolete + GTP → DGTP + Flavodoxin (oxidized) - obsolete + H2O  (cytosol)

Genes: k141_45_29, k141_62_63, k141_64_35, k141_30_9, k141_57_91, k141_2_86, k141_23_2, k141_24_16, k141_11_52, k141_2_4, k141_62_160, k141_30_1, k141_36_32, k141_44_43, k141_75_72, k141_75_58, k141_33_9, k141_29_5, k141_35_48, k141_44_67, k141_44_97, k141_57_230, k141_75_61, k141_31_37, k141_57_190, k141_68_18, k141_57_57, k141_74_28, k141_57_90, k141_30_2, k141_44_131, k141_44_29, k141_48_6, k141_62_127, k141_74_167, k141_2_135, k141_62_17, k141_11_57, k141_31_13, k141_44_301, k141_57_217, k141_74_78, k141_2_101, k141_44_157, k141_44_30